One subsystem of AGORA2 Escherichia coli O104 H4 str ON2011, a genome-scale metabolic model of Escherichia coli O104 H4 str ON2011, version 2.01: 3 reactions and 4 genes.

1. 2-Isopentenyl-diphosphate:ATP delta2-isopentenyltransferase
   ATP + Dimethylallyl diphosphate + H+ <-> Isopentenyladenosine-5-triphosphate + Diphosphate  (cytosol)
   Genes: WP_000764731.1 or WP_000259028.1 or O79_RS0119930

2. O-Acetyl-L-serine acetate-lyase (adding N6-substituted adenine)
   O-Acetyl-L-serine + trans-Zeatin <-> Acetate + H+ + Lupinate  (cytosol)
   Genes: WP_001082240.1

3. 2-Isopentenyl-diphosphate:ADP delta2-isopentenyltransferase
   ADP + Dimethylallyl diphosphate + H+ <-> Isopnetenyladenosine-5-diphosphate + Diphosphate  (cytosol)
   Genes: WP_000764731.1 or WP_000259028.1 or O79_RS0119930

Genes: WP_000764731.1, WP_000259028.1, O79_RS0119930, WP_001082240.1

Subsystem: Zeatin biosynthesis